One subsystem of Variovorax_paradoxus_EPS_SEED_model (yw595/SEED), a genome-scale metabolic model of Variovorax paradoxus EPS: 3 reactions and 9 genes.
The model file names no subsystems; reactions are grouped by the subsystem or pathway that their identifiers have in BiGG, VMH, KEGG or MetaCyc, so a group may be only a fragment of its pathway.

1. Butanoyl-CoA:(acceptor) 2,3-oxidoreductase, EC 1.3.1.44
   NADH + H+ + Crotonyl-CoA => NAD + Butyryl-CoA  (cytosol)
   Genes: (peg.5826) or (peg.5411) or (peg.5436) or (peg.4530) or (peg.4397) or (peg.1634) or (peg.5333) or (peg.345)

2. L-Lysine carboxy-lyase, EC 4.1.1.18
   L-Lysine + H+ => CO2 + Cadaverine  (cytosol)
   Genes: peg.2878

3. 6-Amino-2-oxohexanoate cyclation
   2-Oxo-6-aminocaproate => H2O + H+ + delta1-Piperideine-2-carboxylate  (cytosol)
   Genes: none (spontaneous)

Genes: peg.5826, peg.5411, peg.5436, peg.4530, peg.4397, peg.1634, peg.5333, peg.345, peg.2878

Subsystem: Lysine degradation